A KEGG organism pathway
Organism: Chryseobacterium sp. IHB B 17019 (Prokaryotes > Bacteria > Bacteroidota > Chryseobacterium)
Projected from a reference pathway through KEGG orthologs, so not all of it need apply to this organism.

Reaction sequence 1
(1) UMP <=> UDP. ATP + UMP <=> ADP + UDP (R00158, EC 2.7.4.22). Catalysed by uridylate kinase: pyrH (ATE47_06870).
(2) UDP <=> UTP. ATP + UDP <=> ADP + UTP (R00156, EC 2.7.4.6). Catalysed by nucleoside-diphosphate kinase: ATE47_06235.
(3) UTP => CTP. ATP + UTP + Ammonia <=> ADP + Orthophosphate + CTP (R00571, EC 6.3.4.2). Catalysed by CTP synthase: ATE47_12805. Alternatively: ATP + UTP + L-Glutamine + H2O <=> ADP + Orthophosphate + CTP + L-Glutamate (R00573, EC 6.3.4.2). Catalysed by CTP synthase: ATE47_12805.
(4) CTP <=> CDP. ATP + CDP <=> ADP + CTP (R00570, EC 2.7.4.6). Catalysed by nucleoside-diphosphate kinase: ATE47_06235.

Reaction sequence 2
(1) L-Aspartate => Iminoaspartate. L-Aspartate + Oxygen <=> Iminoaspartate + Hydrogen peroxide (R00481, EC 1.4.3.16). Catalysed by L-aspartate oxidase: ATE47_15755.
(2) Iminoaspartate => Quinolinate. Quinolinate + 2 H2O + Orthophosphate <=> Iminoaspartate + Glycerone phosphate (R04292, EC 2.5.1.72). Catalysed by quinolinate synthase: ATE47_12225.
(3) Quinolinate => Nicotinate D-ribonucleotide. Nicotinate D-ribonucleotide + Diphosphate + CO2 <=> Quinolinate + 5-Phospho-alpha-D-ribose 1-diphosphate (R03348, EC 2.4.2.19). Catalysed by nicotinate-nucleotide pyrophosphorylase (carboxylating): ATE47_15760.
(4) Nicotinate D-ribonucleotide => Deamino-NAD+. ATP + Nicotinate D-ribonucleotide <=> Diphosphate + Deamino-NAD+ (R03005, EC 2.7.7.18). Catalysed by nicotinate-nucleotide adenylyltransferase: ATE47_14780.
(5) Deamino-NAD+ => NAD+. ATP + Deamino-NAD+ + Ammonia <=> AMP + Diphosphate + NAD+ (R00189, EC 6.3.1.5). Catalysed by NAD+ synthase: ATE47_10780.

Reaction sequence 3
(1) Pantothenate => D-4'-Phosphopantothenate. ATP + Pantothenate <=> ADP + D-4'-Phosphopantothenate (R03018, EC 2.7.1.33). Catalysed by type III pantothenate kinase: ATE47_16145.
(2) D-4'-Phosphopantothenate => (R)-4'-Phosphopantothenoyl-L-cysteine. CTP + D-4'-Phosphopantothenate + L-Cysteine <=> CMP + Diphosphate + (R)-4'-Phosphopantothenoyl-L-cysteine (R04231, EC 6.3.2.5). Catalysed by phosphopantothenoylcysteine decarboxylase / phosphopantothenate---cysteine ligase: ATE47_17870.
(3) (R)-4'-Phosphopantothenoyl-L-cysteine => Pantetheine 4'-phosphate. (R)-4'-Phosphopantothenoyl-L-cysteine <=> Pantetheine 4'-phosphate + CO2 (R03269, EC 4.1.1.36). Catalysed by phosphopantothenoylcysteine decarboxylase / phosphopantothenate---cysteine ligase: ATE47_17870.
(4) Pantetheine 4'-phosphate => Dephospho-CoA. ATP + Pantetheine 4'-phosphate <=> Diphosphate + Dephospho-CoA (R03035, EC 2.7.7.3). Catalysed by pantetheine-phosphate adenylyltransferase: ATE47_00200.
(5) Dephospho-CoA => CoA. ATP + Dephospho-CoA <=> ADP + CoA (R00130, EC 2.7.1.24). Catalysed by dephospho-CoA kinase: ATE47_13325.

Reaction sequence 4
(1) Pimeloyl-[acyl-carrier protein] => 8-Amino-7-oxononanoate. Pimeloyl-[acyl-carrier protein] + L-Alanine <=> 8-Amino-7-oxononanoate + Acyl-carrier protein + CO2 (R10124, EC 2.3.1.47). Catalysed by 8-amino-7-oxononanoate synthase: ATE47_07360.
(2) New starting compound: Pimeloyl-CoA => 8-Amino-7-oxononanoate. Pimeloyl-CoA + L-Alanine <=> 8-Amino-7-oxononanoate + CoA + CO2 (R03210, EC 2.3.1.47). Catalysed by 8-amino-7-oxononanoate synthase: ATE47_07360.
(3) 8-Amino-7-oxononanoate => 7,8-Diaminononanoate. S-Adenosyl-L-methionine + 8-Amino-7-oxononanoate <=> S-Adenosyl-4-methylthio-2-oxobutanoate + 7,8-Diaminononanoate (R03231, EC 2.6.1.62). Catalysed by adenosylmethionine---8-amino-7-oxononanoate aminotransferase: ATE47_07375.
(4) 7,8-Diaminononanoate => Dethiobiotin. ATP + 7,8-Diaminononanoate + CO2 <=> ADP + Orthophosphate + Dethiobiotin (R03182, EC 6.3.3.3). Catalysed by dethiobiotin synthetase: ATE47_07365.
(5) Dethiobiotin => Biotin. Dethiobiotin + Sulfur donor + 2 S-Adenosyl-L-methionine + 2 e- + 2 H+ <=> Biotin + 2 L-Methionine + 2 5'-Deoxyadenosine (R01078, EC 2.8.1.6). Catalysed by biotin synthase: ATE47_07370.

Reaction sequence 5
(1) IMP => N6-(1,2-Dicarboxyethyl)-AMP. GTP + IMP + L-Aspartate <=> GDP + Orthophosphate + N6-(1,2-Dicarboxyethyl)-AMP (R01135, EC 6.3.4.4). Catalysed by adenylosuccinate synthase: ATE47_02640.
(2) N6-(1,2-Dicarboxyethyl)-AMP => AMP. N6-(1,2-Dicarboxyethyl)-AMP <=> Fumarate + AMP (R01083, EC 4.3.2.2). Catalysed by adenylosuccinate lyase: ATE47_09235.
(3) AMP => ADP. ATP + AMP <=> 2 ADP (R00127, EC 2.7.4.3). Catalysed by adenylate kinase: ATE47_02605.
(4) ADP => ATP. ATP + NDP <=> ADP + Nucleoside triphosphate (R00331, EC 2.7.4.6). Catalysed by nucleoside-diphosphate kinase: ATE47_06235.

Reaction sequence 6
(1) Octanoyl-[acp] => [Lipoyl-carrier protein E2]-N6-octanoyl-L-lysine. Octanoyl-[acp] + Lipoyl-carrier protein E2 <=> [Lipoyl-carrier protein E2]-N6-octanoyl-L-lysine + Acyl-carrier protein (R12427, EC 2.3.1.181). Catalysed by lipoyl(octanoyl) transferase: ATE47_04740.
(2) [Lipoyl-carrier protein E2]-N6-octanoyl-L-lysine => Enzyme N6-(dihydrolipoyl)lysine. [Lipoyl-carrier protein E2]-N6-octanoyl-L-lysine + [Fe-S] cluster scaffold protein carrying a [4Fe-4S]2+ cluster + 2 S-Adenosyl-L-methionine + 2 Reduced [2Fe-2S] ferredoxin + 8 H+ <=> Enzyme N6-(dihydrolipoyl)lysine + [Fe-S] cluster scaffold protein + 2 Hydrogen sulfide + 4 Fe2+ + 2 L-Methionine + 2 5'-Deoxyadenosine + 2 Oxidized [2Fe-2S] ferredoxin (R12423, EC 2.8.1.8). Catalysed by lipoyl synthase: ATE47_02815.
(3) From the substrate of step 1: Octanoyl-[acp] => [Glycine cleavage system H]-N6-octanoyl-L-lysine. Octanoyl-[acp] + Glycine cleavage system H <=> [Glycine cleavage system H]-N6-octanoyl-L-lysine + Acyl-carrier protein (R12428, EC 2.3.1.181). Catalysed by lipoyl(octanoyl) transferase: ATE47_04740.
(4) [Glycine cleavage system H]-N6-octanoyl-L-lysine => Dihydrolipoylprotein. [Glycine cleavage system H]-N6-octanoyl-L-lysine + [Fe-S] cluster scaffold protein carrying a [4Fe-4S]2+ cluster + 2 S-Adenosyl-L-methionine + 2 Reduced [2Fe-2S] ferredoxin + 8 H+ <=> Dihydrolipoylprotein + [Fe-S] cluster scaffold protein + 2 Hydrogen sulfide + 4 Fe2+ + 2 L-Methionine + 2 5'-Deoxyadenosine + 2 Oxidized [2Fe-2S] ferredoxin (R12424, EC 2.8.1.8). Catalysed by lipoyl synthase: ATE47_02815.

Reaction sequence 7
(1) L-Glutamate => L-Glutamyl-tRNA(Glu). tRNA(Glu) + L-Glutamate + ATP <=> L-Glutamyl-tRNA(Glu) + Diphosphate + AMP (R05578, EC 6.1.1.24). Catalysed by nondiscriminating glutamyl-tRNA synthetase: ATE47_13740.
(2) L-Glutamyl-tRNA(Glu) => (S)-4-Amino-5-oxopentanoate. L-Glutamyl-tRNA(Glu) + NADPH + H+ <=> (S)-4-Amino-5-oxopentanoate + tRNA(Glu) + NADP+ (R04109, EC 1.2.1.70). Catalysed by glutamyl-tRNA reductase: ATE47_16230.
(3) (S)-4-Amino-5-oxopentanoate => 5-Aminolevulinate. 5-Aminolevulinate <=> (S)-4-Amino-5-oxopentanoate (R02272, EC 5.4.3.8). Catalysed by glutamate-1-semialdehyde 2,1-aminomutase: ATE47_10650.
(4) 5-Aminolevulinate => Porphobilinogen. 2 5-Aminolevulinate <=> Porphobilinogen + 2 H2O (R00036, EC 4.2.1.24). Catalysed by porphobilinogen synthase: ATE47_11190.
(5) Porphobilinogen => Hydroxymethylbilane. 4 Porphobilinogen + H2O <=> Hydroxymethylbilane + 4 Ammonia (R00084, EC 2.5.1.61). Catalysed by hydroxymethylbilane synthase: ATE47_16235.
(6) Hydroxymethylbilane => Uroporphyrinogen III. Hydroxymethylbilane <=> Uroporphyrinogen III + H2O (R03165, EC 4.2.1.75). Catalysed by uroporphyrinogen-III synthase: ATE47_15945, ATE47_16240.
(7) Uroporphyrinogen III => Coproporphyrinogen III. Uroporphyrinogen III <=> Coproporphyrinogen III + 4 CO2 (R03197, EC 4.1.1.37). Catalysed by uroporphyrinogen decarboxylase: hemE (ATE47_16250).
(8) Coproporphyrinogen III => Protoporphyrinogen IX. Coproporphyrinogen III + 2 S-Adenosyl-L-methionine <=> Protoporphyrinogen IX + 2 CO2 + 2 L-Methionine + 2 5'-Deoxyadenosine (R06895, EC 1.3.98.3). Catalysed by oxygen-independent coproporphyrinogen III oxidase: ATE47_05315.
(9) Protoporphyrinogen IX => Protoporphyrin. Protoporphyrinogen IX + 3 Acceptor <=> Protoporphyrin + 3 Reduced acceptor (R12605, EC 1.3.99.-). Catalysed by protoporphyrinogen IX oxidase: ATE47_04625.
(10) Protoporphyrin => Heme. Protoporphyrin + Fe2+ <=> Heme + 2 H+ (R00310, EC 4.98.1.1). Catalysed by protoporphyrin/coproporphyrin ferrochelatase: ATE47_12130.

Reaction sequence 8 (genes listed for only part of it)
(1) GTP => 2,5-Diamino-6-(5-phospho-D-ribosylamino)pyrimidin-4(3H)-one. GTP + 4 H2O <=> Formate + 2,5-Diamino-6-(5-phospho-D-ribosylamino)pyrimidin-4(3H)-one + 2 Orthophosphate (R00425, EC 3.5.4.25). Catalysed by GTP cyclohydrolase II: ATE47_14545; 3,4-dihydroxy 2-butanone 4-phosphate synthase / GTP cyclohydrolase II: ATE47_12085.
(2) 2,5-Diamino-6-(5-phospho-D-ribosylamino)pyrimidin-4(3H)-one => 5-Amino-6-(5'-phosphoribosylamino)uracil. 2,5-Diamino-6-(5-phospho-D-ribosylamino)pyrimidin-4(3H)-one + H2O <=> 5-Amino-6-(5'-phosphoribosylamino)uracil + Ammonia (R03459, EC 3.5.4.26). Catalysed by diaminohydroxyphosphoribosylaminopyrimidine deaminase / 5-amino-6-(5-phosphoribosylamino)uracil reductase: ATE47_00410.
(3) 5-Amino-6-(5'-phosphoribosylamino)uracil => 5-Amino-6-(5'-phospho-D-ribitylamino)uracil. 5-Amino-6-(5'-phospho-D-ribitylamino)uracil + NADP+ <=> 5-Amino-6-(5'-phosphoribosylamino)uracil + NADPH + H+ (R03458, EC 1.1.1.193). Catalysed by diaminohydroxyphosphoribosylaminopyrimidine deaminase / 5-amino-6-(5-phosphoribosylamino)uracil reductase: ATE47_00410.
(4) 5-Amino-6-(5'-phospho-D-ribitylamino)uracil => 5-Amino-6-(1-D-ribitylamino)uracil. Reaction R07280. No gene is listed for this step.
(5) New starting compound: D-Ribulose 5-phosphate => L-3,4-Dihydroxybutan-2-one 4-phosphate. D-Ribulose 5-phosphate <=> L-3,4-Dihydroxybutan-2-one 4-phosphate + Formate (R07281, EC 4.1.99.12). Catalysed by 3,4-dihydroxy 2-butanone 4-phosphate synthase: ATE47_12950; 3,4-dihydroxy 2-butanone 4-phosphate synthase / GTP cyclohydrolase II: ATE47_12085.
(6) 5-Amino-6-(1-D-ribitylamino)uracil + L-3,4-Dihydroxybutan-2-one 4-phosphate => 6,7-Dimethyl-8-(D-ribityl)lumazine. 5-Amino-6-(1-D-ribitylamino)uracil + L-3,4-Dihydroxybutan-2-one 4-phosphate <=> 6,7-Dimethyl-8-(D-ribityl)lumazine + 2 H2O + Orthophosphate (R04457, EC 2.5.1.78). Catalysed by 6,7-dimethyl-8-ribityllumazine synthase: ATE47_16370.
(7) 6,7-Dimethyl-8-(D-ribityl)lumazine => Riboflavin. 2 6,7-Dimethyl-8-(D-ribityl)lumazine <=> Riboflavin + 5-Amino-6-(1-D-ribitylamino)uracil (R00066, EC 2.5.1.9). Catalysed by riboflavin synthase: ATE47_13655.
(8) Riboflavin => FMN. ATP + Riboflavin <=> ADP + FMN (R00549, EC 2.7.1.26). Catalysed by riboflavin kinase / FMN adenylyltransferase: ATE47_07695.
(9) FMN => FAD. ATP + FMN <=> Diphosphate + FAD (R00161, EC 2.7.7.2). Catalysed by riboflavin kinase / FMN adenylyltransferase: ATE47_07695.

Reaction sequence 9 (genes listed for only part of it)
(1) Malonyl-[acyl-carrier protein] => Malonyl-[acp] methyl ester. Reaction R09543. No gene is listed for this step.
(2) Malonyl-[acp] methyl ester => 3-Ketoglutaryl-[acp] methyl ester. Malonyl-[acp] methyl ester + Malonyl-[acyl-carrier protein] <=> 3-Ketoglutaryl-[acp] methyl ester + CO2 + Acyl-carrier protein (R10115, EC 2.3.1.179, 2.3.1.41). Catalysed by 3-oxoacyl-[acyl-carrier-protein] synthase I: ATE47_18460; 3-oxoacyl-[acyl-carrier-protein] synthase II: ATE47_13270, ATE47_16015, ATE47_18535.
(3) 3-Ketoglutaryl-[acp] methyl ester => 3-Hydroxyglutaryl-[acp] methyl ester. 3-Ketoglutaryl-[acp] methyl ester + NADPH + H+ <=> 3-Hydroxyglutaryl-[acp] methyl ester + NADP+ (R10116, EC 1.1.1.100). Catalysed by 3-oxoacyl-[acyl-carrier protein] reductase: ATE47_17005, ATE47_18455.
(4) 3-Hydroxyglutaryl-[acp] methyl ester => Enoylglutaryl-[acp] methyl ester. 3-Hydroxyglutaryl-[acp] methyl ester <=> Enoylglutaryl-[acp] methyl ester + H2O (R10117, EC 4.2.1.59). Catalysed by 3-hydroxyacyl-[acyl-carrier-protein] dehydratase: ATE47_18510.
(5) Enoylglutaryl-[acp] methyl ester => Glutaryl-[acp] methyl ester. Enoylglutaryl-[acp] methyl ester + NADPH + H+ <=> Glutaryl-[acp] methyl ester + NADP+ (R10118, EC 1.3.1.10). Catalysed by enoyl-[acyl-carrier protein] reductase I: ATE47_06460.
(6) Glutaryl-[acp] methyl ester => 3-Ketopimeloyl-[acp] methyl ester. Glutaryl-[acp] methyl ester + Malonyl-[acyl-carrier protein] <=> 3-Ketopimeloyl-[acp] methyl ester + CO2 + Acyl-carrier protein (R10119, EC 2.3.1.179, 2.3.1.41). Catalysed by 3-oxoacyl-[acyl-carrier-protein] synthase I: ATE47_18460; 3-oxoacyl-[acyl-carrier-protein] synthase II: ATE47_13270, ATE47_16015, ATE47_18535.
(7) 3-Ketopimeloyl-[acp] methyl ester => 3-Hydroxypimeloyl-[acp] methyl ester. 3-Ketopimeloyl-[acp] methyl ester + NADPH + H+ <=> 3-Hydroxypimeloyl-[acp] methyl ester + NADP+ (R10120, EC 1.1.1.100). Catalysed by 3-oxoacyl-[acyl-carrier protein] reductase: ATE47_17005, ATE47_18455.
(8) 3-Hydroxypimeloyl-[acp] methyl ester => Enoylpimeloyl-[acp] methyl ester. 3-Hydroxypimeloyl-[acp] methyl ester <=> Enoylpimeloyl-[acp] methyl ester + H2O (R10121, EC 4.2.1.59). Catalysed by 3-hydroxyacyl-[acyl-carrier-protein] dehydratase: ATE47_18510.
(9) Enoylpimeloyl-[acp] methyl ester => Pimeloyl-[acyl-carrier protein] methyl ester. Enoylpimeloyl-[acp] methyl ester + NADPH + H+ <=> Pimeloyl-[acyl-carrier protein] methyl ester + NADP+ (R10122, EC 1.3.1.10). Catalysed by enoyl-[acyl-carrier protein] reductase I: ATE47_06460.
(10) Pimeloyl-[acyl-carrier protein] methyl ester => Pimeloyl-[acyl-carrier protein]. Reaction R09725. No gene is listed for this step.

Reaction sequence 10 (genes listed for only part of it)
(1) Chorismate <=> Isochorismate. Reaction R01717. No gene is listed for this step.
(2) Isochorismate => 2-Succinyl-5-enolpyruvyl-6-hydroxy-3-cyclohexene-1-carboxylate. Isochorismate + 2-Oxoglutarate <=> 2-Succinyl-5-enolpyruvyl-6-hydroxy-3-cyclohexene-1-carboxylate + CO2 (R08165, EC 2.2.1.9). Catalysed by 2-succinyl-5-enolpyruvyl-6-hydroxy-3-cyclohexene-1-carboxylate synthase: ATE47_17610.
(3) 2-Succinyl-5-enolpyruvyl-6-hydroxy-3-cyclohexene-1-carboxylate => (1R,6R)-6-Hydroxy-2-succinylcyclohexa-2,4-diene-1-carboxylate. Reaction R08166. No gene is listed for this step.
(4) (1R,6R)-6-Hydroxy-2-succinylcyclohexa-2,4-diene-1-carboxylate => 2-Succinylbenzoate. 2-Succinylbenzoate + H2O <=> (1R,6R)-6-Hydroxy-2-succinylcyclohexa-2,4-diene-1-carboxylate (R04031, EC 4.2.1.113). Catalysed by o-succinylbenzoate synthase: ATE47_10430.
(5) 2-Succinylbenzoate => 2-Succinylbenzoyl-CoA. ATP + 2-Succinylbenzoate + CoA <=> AMP + Diphosphate + 2-Succinylbenzoyl-CoA (R04030, EC 6.2.1.26). Catalysed by o-succinylbenzoate---CoA ligase: ATE47_12740.
(6) 2-Succinylbenzoyl-CoA => 1,4-Dihydroxy-2-naphthoyl-CoA. 2-Succinylbenzoyl-CoA <=> 1,4-Dihydroxy-2-naphthoyl-CoA + H2O (R07263, EC 4.1.3.36). Catalysed by naphthoate synthase: ATE47_07790.
(7) 1,4-Dihydroxy-2-naphthoyl-CoA => 1,4-Dihydroxy-2-naphthoate. 1,4-Dihydroxy-2-naphthoyl-CoA + H2O <=> 1,4-Dihydroxy-2-naphthoate + CoA (R07262, EC 3.1.2.28). Catalysed by 1,4-dihydroxy-2-naphthoyl-CoA hydrolase: ATE47_10305.
(8) 1,4-Dihydroxy-2-naphthoate + all-trans-Polyprenyl diphosphate => Demethylmenaquinol. all-trans-Polyprenyl diphosphate + 1,4-Dihydroxy-2-naphthoate <=> Demethylmenaquinol + Diphosphate + CO2 (R10757, EC 2.5.1.74). Catalysed by 1,4-dihydroxy-2-naphthoate polyprenyltransferase: ATE47_07785.
(9) Demethylmenaquinol => Menaquinol. Demethylmenaquinol + S-Adenosyl-L-methionine <=> Menaquinol + S-Adenosyl-L-homocysteine (R09736, EC 2.1.1.163). Catalysed by demethylmenaquinone methyltransferase / 2-methoxy-6-polyprenyl-1,4-benzoquinol methylase: ATE47_04895.

Reaction sequence 11 (genes listed for only part of it)
(1) GTP => 2,5-Diamino-6-(5-phospho-D-ribosylamino)pyrimidin-4(3H)-one. Reaction R00425 (ATE47_14545, ATE47_12085), as in step 1 of reaction sequence 8.
(2) 2,5-Diamino-6-(5-phospho-D-ribosylamino)pyrimidin-4(3H)-one => Dihydroneopterin phosphate. Reaction R11072. No gene is listed for this step.
(3) Dihydroneopterin phosphate => 7,8-Dihydroneopterin. Reaction R04621. No gene is listed for this step.
(4) 7,8-Dihydroneopterin => 6-(Hydroxymethyl)-7,8-dihydropterin. 7,8-Dihydroneopterin <=> Glycolaldehyde + 6-(Hydroxymethyl)-7,8-dihydropterin (R03504, EC 4.1.2.25). Catalysed by 7,8-dihydroneopterin aldolase/epimerase/oxygenase: ATE47_12235.
(5) 6-(Hydroxymethyl)-7,8-dihydropterin => 6-Hydroxymethyl-7,8-dihydropterin diphosphate. ATP + 6-(Hydroxymethyl)-7,8-dihydropterin <=> AMP + 6-Hydroxymethyl-7,8-dihydropterin diphosphate (R03503, EC 2.7.6.3). Catalysed by 2-amino-4-hydroxy-6-hydroxymethyldihydropteridine diphosphokinase: ATE47_12060.
(6) From the product of step 4: 6-(Hydroxymethyl)-7,8-dihydropterin => Dihydropteroate. 6-(Hydroxymethyl)-7,8-dihydropterin + 4-Aminobenzoate <=> Dihydropteroate + H2O (R03066, EC 2.5.1.15). Catalysed by dihydropteroate synthase: ATE47_03805.
(7) From the product of step 5: 6-Hydroxymethyl-7,8-dihydropterin diphosphate => Dihydropteroate. 6-Hydroxymethyl-7,8-dihydropterin diphosphate + 4-Aminobenzoate <=> Diphosphate + Dihydropteroate (R03067, EC 2.5.1.15). Catalysed by dihydropteroate synthase: ATE47_03805.
(8) Dihydropteroate => Dihydrofolate. ATP + Dihydropteroate + L-Glutamate <=> ADP + Orthophosphate + Dihydrofolate (R02237, EC 6.3.2.12, 6.3.2.17). Catalysed by dihydrofolate synthase / folylpolyglutamate synthase: ATE47_16845.
(9) Dihydrofolate <=> Tetrahydrofolate. Tetrahydrofolate + NAD+ <=> Dihydrofolate + NADH + H+ (R00936, EC 1.5.1.3). Catalysed by dihydrofolate reductase: ATE47_00185. Alternatively: Tetrahydrofolate + NADP+ <=> Dihydrofolate + NADPH + H+ (R00939, EC 1.5.1.3). Catalysed by dihydrofolate reductase: ATE47_00185.

Reaction sequence 12 (genes listed for only part of it)
(1) Sulfur-carrier protein => Adenylyl-[sulfur-carrier protein]. Reaction R07459. No gene is listed for this step.
(2) Adenylyl-[sulfur-carrier protein] => Thiocarboxy-[sulfur-carrier protein]. Reaction R07461. No gene is listed for this step.
(3) New starting compound: L-Tyrosine => Iminoglycine. L-Tyrosine + S-Adenosyl-L-methionine + Reduced acceptor <=> Iminoglycine + 4-Cresol + 5'-Deoxyadenosine + L-Methionine + Acceptor (R10246, EC 4.1.99.19). Catalysed by 2-iminoacetate synthase: thiH (ATE47_18255).
(4) 1-Deoxy-D-xylulose 5-phosphate + Iminoglycine + Thiocarboxy-[sulfur-carrier protein] => 2-[(2R,5Z)-2-Carboxy-4-methylthiazol-5(2H)-ylidene]ethyl phosphate. 1-Deoxy-D-xylulose 5-phosphate + Iminoglycine + Thiocarboxy-[sulfur-carrier protein] <=> 2-[(2R,5Z)-2-Carboxy-4-methylthiazol-5(2H)-ylidene]ethyl phosphate + Sulfur-carrier protein + 2 H2O (R10247, EC 2.8.1.10). Catalysed by thiazole synthase: ATE47_18250.
(5) 2-[(2R,5Z)-2-Carboxy-4-methylthiazol-5(2H)-ylidene]ethyl phosphate => 2-(2-Carboxy-4-methylthiazol-5-yl)ethyl phosphate. Reaction R09977. No gene is listed for this step.
(6) New starting compound: Aminoimidazole ribotide => 4-Amino-2-methyl-5-(phosphooxymethyl)pyrimidine. Aminoimidazole ribotide + S-Adenosyl-L-methionine <=> 4-Amino-2-methyl-5-(phosphooxymethyl)pyrimidine + 5'-Deoxyadenosine + L-Methionine + Formate + CO (R03472, EC 4.1.99.17). Catalysed by phosphomethylpyrimidine synthase: ATE47_18230.
(7) 4-Amino-2-methyl-5-(phosphooxymethyl)pyrimidine => 4-Amino-5-hydroxymethyl-2-methylpyrimidine diphosphate. ATP + 4-Amino-2-methyl-5-(phosphooxymethyl)pyrimidine <=> ADP + 4-Amino-5-hydroxymethyl-2-methylpyrimidine diphosphate (R04509, EC 2.7.4.7). Catalysed by hydroxymethylpyrimidine/phosphomethylpyrimidine kinase: ATE47_18240.
(8) 4-Amino-5-hydroxymethyl-2-methylpyrimidine diphosphate + 2-(2-Carboxy-4-methylthiazol-5-yl)ethyl phosphate => Thiamin monophosphate. 4-Amino-5-hydroxymethyl-2-methylpyrimidine diphosphate + 2-(2-Carboxy-4-methylthiazol-5-yl)ethyl phosphate <=> Thiamin monophosphate + Diphosphate + CO2 (R10712, EC 2.5.1.3). Catalysed by thiamine-phosphate pyrophosphorylase: ATE47_18235, ATE47_18245.
(9) Thiamin monophosphate => Thiamin diphosphate. ATP + Thiamin monophosphate <=> ADP + Thiamin diphosphate (R00617, EC 2.7.4.16). Catalysed by thiamine-monophosphate kinase: ATE47_16645.

Reaction sequence 13 (genes listed for only part of it)
(1) L-Valine <=> 3-Methyl-2-oxobutanoic acid. L-Valine + 2-Oxoglutarate <=> 3-Methyl-2-oxobutanoic acid + L-Glutamate (R01214, EC 2.6.1.42). Catalysed by branched-chain amino acid aminotransferase: ATE47_06275.
(2) 3-Methyl-2-oxobutanoic acid => 2-Dehydropantoate. 5,10-Methylenetetrahydrofolate + 3-Methyl-2-oxobutanoic acid + H2O <=> Tetrahydrofolate + 2-Dehydropantoate (R01226, EC 2.1.2.11). Catalysed by 3-methyl-2-oxobutanoate hydroxymethyltransferase: ATE47_18210.
(3) 2-Dehydropantoate => (R)-Pantoate. Reaction R02472. No gene is listed for this step.
(4) New starting compound: L-Aspartate => beta-Alanine. L-Aspartate <=> beta-Alanine + CO2 (R00489, EC 4.1.1.11). Catalysed by aspartate 1-decarboxylase: ATE47_11615.
(5) (R)-Pantoate + beta-Alanine => Pantothenate. ATP + (R)-Pantoate + beta-Alanine <=> AMP + Diphosphate + Pantothenate (R02473, EC 6.3.2.1). Catalysed by pantoate--beta-alanine ligase: ATE47_00945.

Reaction sequence 14 (genes listed for only part of it)
(1) Tetrahydrofolate => 5,10-Methylenetetrahydrofolate. 5,10-Methylenetetrahydrofolate + Glycine + H2O <=> Tetrahydrofolate + L-Serine (R00945, EC 2.1.2.1). Catalysed by glycine hydroxymethyltransferase: glyA (ATE47_11415).
(2) 5,10-Methylenetetrahydrofolate <=> 5,10-Methenyltetrahydrofolate. 5,10-Methylenetetrahydrofolate + NADP+ <=> 5,10-Methenyltetrahydrofolate + NADPH (R01220, EC 1.5.1.5). Catalysed by methylenetetrahydrofolate dehydrogenase (NADP+) / methenyltetrahydrofolate cyclohydrolase: ATE47_17995.
(3) 5,10-Methenyltetrahydrofolate <=> 10-Formyltetrahydrofolate. 5,10-Methenyltetrahydrofolate + H2O <=> 10-Formyltetrahydrofolate + H+ (R01655, EC 3.5.4.9). Catalysed by methylenetetrahydrofolate dehydrogenase (NADP+) / methenyltetrahydrofolate cyclohydrolase: ATE47_17995.
(4) 10-Formyltetrahydrofolate => Tetrahydrofolate. Reaction R00943. No gene is listed for this step.

Further reactions
* 2-Methoxy-6-all-trans-polyprenyl-1,4-benzoquinol => 5-Methoxy-2-methyl-3-(all-trans-polyprenyl)benzene-1,4-diol. S-Adenosyl-L-methionine + 2-Methoxy-6-all-trans-polyprenyl-1,4-benzoquinol <=> S-Adenosyl-L-homocysteine + 5-Methoxy-2-methyl-3-(all-trans-polyprenyl)benzene-1,4-diol (R09737, EC 2.1.1.201). Catalysed by demethylmenaquinone methyltransferase / 2-methoxy-6-polyprenyl-1,4-benzoquinol methylase: ATE47_04895.
* Cob(II)yrinate a,c diamide => Adenosyl cobyrinate a,c diamide. 2 ATP + 2 Cob(II)yrinate a,c diamide + [Reduced NADPH---hemoprotein reductase] <=> 2 Triphosphate + 2 Adenosyl cobyrinate a,c diamide + [Oxidized NADPH---hemoprotein reductase] (R12184, EC 2.5.1.17). Catalysed by cob(I)alamin adenosyltransferase: ATE47_11095.
* Coproporphyrin III => Fe-coproporphyrin III. Fe-coproporphyrin III + 2 H+ <=> Coproporphyrin III + Fe2+ (R11329, EC 4.99.1.9). Catalysed by protoporphyrin/coproporphyrin ferrochelatase: ATE47_12130.
* D-Fructose 6-phosphate => D-Mannose 6-phosphate. D-Mannose 6-phosphate <=> D-Fructose 6-phosphate (R00772, EC 5.3.1.8). Catalysed by mannose-6-phosphate isomerase: ATE47_13735.
* UDP-glucose => UDP-glucuronate. UDP-glucose + H2O + 2 NAD+ <=> UDP-glucuronate + 2 NADH + 2 H+ (R00286, EC 1.1.1.22). Catalysed by UDPglucose 6-dehydrogenase: ATE47_15460.
* L-Gulonate => L-Gulono-1,4-lactone. L-Gulono-1,4-lactone + H2O <=> L-Gulonate (R02933, EC 3.1.1.17). Catalysed by gluconolactonase: ATE47_04510.
* 2-Oxo-3-hydroxy-4-phosphobutanoate <=> O-Phospho-4-hydroxy-L-threonine. O-Phospho-4-hydroxy-L-threonine + 2-Oxoglutarate <=> 2-Oxo-3-hydroxy-4-phosphobutanoate + L-Glutamate (R05085, EC 2.6.1.52). Catalysed by phosphoserine aminotransferase: ATE47_06335.
* 3-Amino-2-oxopropyl phosphate => Pyridoxine phosphate. 3-Amino-2-oxopropyl phosphate + 1-Deoxy-D-xylulose 5-phosphate <=> Pyridoxine phosphate + Orthophosphate + 2 H2O (R05838, EC 2.6.99.2). Catalysed by pyridoxine 5-phosphate synthase: ATE47_10205.
* Pyridoxine phosphate => Pyridoxal phosphate. Pyridoxine phosphate + Oxygen <=> Hydrogen peroxide + Pyridoxal phosphate (R00278, EC 1.4.3.5). Catalysed by pyridoxamine 5'-phosphate oxidase: ATE47_11625.
* Thiamine => Thiamin diphosphate. ATP + Thiamine <=> AMP + Thiamin diphosphate (R00619, EC 2.7.6.2). Catalysed by thiamine pyrophosphokinase: ATE47_11090.
* L-Glutamine => Carbamoyl phosphate. 2 ATP + L-Glutamine + HCO3- + H2O <=> 2 ADP + Orthophosphate + L-Glutamate + Carbamoyl phosphate (R00575, EC 6.3.5.5). Catalysed by carbamoyl-phosphate synthase large subunit: ATE47_05410; carbamoyl-phosphate synthase small subunit: ATE47_05400.
* Carbamoyl phosphate => N-Carbamoyl-L-aspartate. Carbamoyl phosphate + L-Aspartate <=> Orthophosphate + N-Carbamoyl-L-aspartate (R01397, EC 2.1.3.2). Catalysed by aspartate carbamoyltransferase catalytic subunit: ATE47_05395.
* N-Carbamoyl-L-aspartate => (S)-Dihydroorotate. (S)-Dihydroorotate + H2O <=> N-Carbamoyl-L-aspartate (R01993, EC 3.5.2.3). Catalysed by dihydroorotase: ATE47_14505.
* (S)-Dihydroorotate => Orotate. (S)-Dihydroorotate + Quinone <=> Orotate + Hydroquinone (R01868, EC 1.3.5.2). Catalysed by dihydroorotate dehydrogenase: ATE47_16040.
* Orotate + 5-Phospho-alpha-D-ribose 1-diphosphate => Orotidine 5'-phosphate. Orotidine 5'-phosphate + Diphosphate <=> Orotate + 5-Phospho-alpha-D-ribose 1-diphosphate (R01870, EC 2.4.2.10). Catalysed by uridine monophosphate synthetase: ATE47_12530.
* Orotidine 5'-phosphate => UMP. Orotidine 5'-phosphate <=> UMP + CO2 (R00965, EC 4.1.1.23). Catalysed by uridine monophosphate synthetase: ATE47_12530.
* 8-Amino-7-(carboxyamino)nonanoate => Dethiobiotin. 8-Amino-7-(carboxyamino)nonanoate + ATP <=> Dethiobiotin + ADP + Orthophosphate (R12934, EC 6.3.3.3). Catalysed by dethiobiotin synthetase: ATE47_07365.
* Chorismate => 4-Amino-4-deoxychorismate. Chorismate + L-Glutamine <=> 4-Amino-4-deoxychorismate + L-Glutamate (R01716, EC 2.6.1.85). Catalysed by para-aminobenzoate synthetase component I: ATE47_17620.
* 4-Amino-4-deoxychorismate => 4-Aminobenzoate. 4-Amino-4-deoxychorismate <=> 4-Aminobenzoate + Pyruvate (R05553, EC 4.1.3.38). Catalysed by 4-amino-4-deoxychorismate lyase: ATE47_17615.
* Phylloquinone => Phylloquinol. Phylloquinone + NADH + H+ <=> Phylloquinol + NAD+ (R03816, EC 1.6.5.2). Catalysed by NAD(P)H dehydrogenase (quinone): ATE47_03145.
* GTP => 7,8-Dihydroneopterin 3'-triphosphate. GTP + H2O <=> 7,8-Dihydroneopterin 3'-triphosphate + Formate (R00424, EC 3.5.4.16). Catalysed by GTP cyclohydrolase IA: ATE47_14640.
* 7,8-Dihydroneopterin 3'-triphosphate => 6-Pyruvoyltetrahydropterin. 7,8-Dihydroneopterin 3'-triphosphate <=> 6-Pyruvoyltetrahydropterin + Triphosphate (R04286, EC 4.2.3.12). Catalysed by 6-pyruvoyltetrahydropterin/6-carboxytetrahydropterin synthase: ATE47_11825.
* 4-Methyl-5-(2-phosphooxyethyl)thiazole + 4-Amino-5-hydroxymethyl-2-methylpyrimidine diphosphate => Thiamin monophosphate. 4-Amino-5-hydroxymethyl-2-methylpyrimidine diphosphate + 4-Methyl-5-(2-phosphooxyethyl)thiazole <=> Diphosphate + Thiamin monophosphate (R03223, EC 2.5.1.3). Catalysed by thiamine-phosphate pyrophosphorylase: ATE47_18235, ATE47_18245.
* Menaquinone => Menaquinol. Menaquinone + H+ + NADH <=> Menaquinol + NAD+ (R02964, EC 1.6.5.2). Catalysed by NAD(P)H dehydrogenase (quinone): ATE47_03145.
* NAD+ => NADP+. ATP + NAD+ <=> ADP + NADP+ (R00104, EC 2.7.1.23). Catalysed by NAD+ kinase: ppnK (ATE47_16735).
* Dihydrofolate <=> Folate. Dihydrofolate + NAD+ <=> Folate + NADH + H+ (R02235, EC 1.5.1.3). Catalysed by dihydrofolate reductase: ATE47_00185.
* Folate => Tetrahydrofolate. Tetrahydrofolate + 2 NAD+ <=> Folate + 2 NADH + 2 H+ (R00937, EC 1.5.1.3). Catalysed by dihydrofolate reductase: ATE47_00185.
* Tetrahydrofolate <=> THF-L-glutamate. ATP + Tetrahydrofolate + L-Glutamate <=> ADP + Orthophosphate + THF-L-glutamate (R00942, EC 6.3.2.17). Catalysed by dihydrofolate synthase / folylpolyglutamate synthase: ATE47_16845.
* Folate => Tetrahydrofolate. Tetrahydrofolate + 2 NADP+ <=> Folate + 2 NADPH + 2 H+ (R00940, EC 1.5.1.3). Catalysed by dihydrofolate reductase: ATE47_00185.
* Dihydrofolate <=> Folate. Dihydrofolate + NADP+ <=> Folate + NADPH + H+ (R02236, EC 1.5.1.3). Catalysed by dihydrofolate reductase: ATE47_00185.
* UDP-glucuronate <=> UDP-D-galacturonate (R01385, EC 5.1.3.6). Catalysed by UDP-glucuronate 4-epimerase: ATE47_17575.
* 4-Amino-5-hydroxymethyl-2-methylpyrimidine => 4-Amino-2-methyl-5-(phosphooxymethyl)pyrimidine. ATP + 4-Amino-5-hydroxymethyl-2-methylpyrimidine <=> ADP + 4-Amino-2-methyl-5-(phosphooxymethyl)pyrimidine (R03471, EC 2.7.1.49). Catalysed by hydroxymethylpyrimidine/phosphomethylpyrimidine kinase: ATE47_18240.
* Enzyme N6-(dihydrolipoyl)lysine <=> Enzyme N6-(lipoyl)lysine. Enzyme N6-(dihydrolipoyl)lysine + NAD+ <=> Enzyme N6-(lipoyl)lysine + NADH + H+ (R07618, EC 1.8.1.4). Catalysed by dihydrolipoyl dehydrogenase: ATE47_08430, ATE47_09540.
* L-Methionine => S-Adenosyl-L-methionine. Orthophosphate + Diphosphate + S-Adenosyl-L-methionine <=> ATP + L-Methionine + H2O (R00177, EC 2.5.1.6). Catalysed by S-adenosylmethionine synthetase: ATE47_18360.
* Nicotinamide => Nicotinate. Nicotinamide + H2O <=> Nicotinate + Ammonia (R01268, EC 3.5.1.19). Catalysed by nicotinamidase/pyrazinamidase: ATE47_07180.
* Nicotinate => Nicotinate D-ribonucleotide. Nicotinate D-ribonucleotide + Diphosphate + ADP + Orthophosphate <=> Nicotinate + 5-Phospho-alpha-D-ribose 1-diphosphate + ATP + H2O + H+ (R01724, EC 6.3.4.21). Catalysed by nicotinate phosphoribosyltransferase: ATE47_15155.
* Cob(I)alamin => Cobamide coenzyme. ATP + Cob(I)alamin <=> Triphosphate + Cobamide coenzyme (R01492, EC 2.5.1.17). Catalysed by cob(I)alamin adenosyltransferase: ATE47_11095.
* 3-(4-Hydroxyphenyl)pyruvate => Homogentisate. 3-(4-Hydroxyphenyl)pyruvate + Oxygen <=> Homogentisate + CO2 (R02521, EC 1.13.11.27). Catalysed by 4-hydroxyphenylpyruvate dioxygenase: ATE47_01980.
* L-Cysteine => [Enzyme]-S-sulfanylcysteine. [Enzyme]-cysteine + L-Cysteine <=> [Enzyme]-S-sulfanylcysteine + L-Alanine (R07460, EC 2.8.1.7). Catalysed by cysteine desulfurase: ATE47_02735.
* 7,8-Dihydrobiopterin => Tetrahydrobiopterin. Tetrahydrobiopterin + NADP+ <=> 7,8-Dihydrobiopterin + NADPH + H+ (R11765, EC 1.5.1.3). Catalysed by dihydrofolate reductase: ATE47_00185.
* THF-polyglutamate <=> THF-polyglutamate. ATP + THF-polyglutamate(n) + L-Glutamate <=> ADP + Orthophosphate + THF-polyglutamate(n+1) (R04241, EC 6.3.2.17). Catalysed by dihydrofolate synthase / folylpolyglutamate synthase: ATE47_16845.

Name of this pathway: Biosynthesis of cofactors - Chryseobacterium sp. IHB B 17019
KEGG pathway cih01240
Class: Pathway map

Modules complete in this genome
* Adenine ribonucleotide biosynthesis, IMP => ADP,ATP (M00049)
* Pyrimidine ribonucleotide biosynthesis, UMP => UDP/UTP,CDP/CTP (M00052)
* NAD biosynthesis, aspartate => quinolinate => NAD (M00115)
* Coenzyme A biosynthesis, pantothenate => CoA (M00120)
* Biotin biosynthesis, pimeloyl-ACP/CoA => biotin (M00123)
* Lipoic acid biosynthesis, plants and bacteria, octanoyl-ACP => dihydrolipoyl-E2/H (M00881)
